EMBL GEMs Bacillus massilioanorexius AP8: Reactions with no subsystem
Organism: Bacillus massilioanorexius AP8
20 reactions and 16 genes.

reaction | equation | compartment | EC | gene rule | PMID
ALCD3: Alcohol dehydrogenase (propanol) | NAD+ + 1-Propanol ⇌ H+ + NADH + Propanal | cytosol | 1.1.1.202 | WP_019243059.1 | -
ASR2: Arsenate reductase (thioredoxin) | Arsenate + Reduced thioredoxin → Arsenite + H2O + Oxidized thioredoxin | cytosol | 1.20.4.4 | WP_019244093.1 | -
CYSTAi: Cysteine transaminase irreversible | L-Glutamate + Mercaptopyruvate → 2-Oxoglutarate + L-Cysteine | cytosol | 2.6.1.3 | - | -
SCYSSL_1: SCYSSL | 2 Reduced glutathione + S-Sulfo-L-cysteine ⇌ L-Cysteine + Oxidized glutathione + H+ + Sulfite | cytosol | - | - | -
SHSL1_1: O succinylhomoserine lyase  L cysteine | L-Cysteine + O-Succinyl-L-homoserine → H+ + Succinate + L Cystathionine | cytosol | - | WP_019241813.1 | -
CYSTGL_1: Cystathionine g lyase | H2O + L Cystathionine → 2-Oxobutanoate + L-Cysteine + Ammonium | cytosol | - | WP_019241813.1 | -
Growth: Biomass reaction | 0.000215957 10-Formyltetrahydrofolate + 0.497466 L-Alanine + 0.000215957 S-Adenosyl-L-methionine + 0.286451 L-Arginine + 0.233442 L-Asparagine + 0.233442 L-Aspartate + 52.4155 ATP + 0.00504062 Calcium + 0.00504062 Chloride + 0.000557809 CoA + 9.68419e-05 Co2+ + 0.129292 CTP + 0.000686609 Cu2+ + 0.0886878 L-Cysteine + 0.0253397 DATP + 0.0261638 DCTP + 0.0261638 DGTP + 0.0253397 DTTP + 0.000215957 FAD + 0.00650293 Fe2+ + 0.00756142 Fe3+ + 0.254849 L-Glutamine + 0.254849 L-Glutamate + 0.59329 Glycine + 0.208303 GTP + 47.0666 H2O + 0.0917461 L-Histidine + 0.281354 L-Isoleucine + 0.189029 Potassium + 0.436303 L-Leucine + 0.332324 L-Lysine + 0.148832 L-Methionine + 0.00840103 Magnesium + 0.000215957 5,10-Methylenetetrahydrofolate + 0.000669178 Mn2+ + 9.68419e-05 Menaquinol 8 + 0.00177318 NAD+ + 0.000432883 NADP+ + 0.179414 L-Phenylalanine + 0.214074 L-Proline + 0.000215957 Pyridoxal 5'-phosphate + 0.000215957 Riboflavin + 0.208977 L-Serine + 0.004201 Sulfate + 0.000215957 5,6,7,8-Tetrahydrofolate + 0.000215957 Thiamine diphosphate + 0.245675 L-Threonine + 0.0550478 L-Tryptophan + 0.133541 L-Tyrosine + 0.0968419 Undecaprenyl-diphospho-N-acetylmuramoyl-(N-acetylglucosamine)-L-ala-D-glu-meso-2,6-diaminopimeloyl-D-ala-D-ala + 0.139553 UTP + 0.409798 L-Valine + 0.000330231 Zinc → 52.2462 ADP + 52.2462 H+ + 52.242 Phosphate + 0.749462 Diphosphate | cytosol | - | - | -
ECOAH5_2: 3 hydroxyacyl CoA dehydratase  3 hydroxydodecanoyl CoA | (S)-3-Hydroxydodecanoyl-CoA ⇌ H2O + Trans Dodec 2 enoyl CoA | cytosol | - | WP_019241415.1 or WP_019242846.1 | -
FLDO: NAD(P)H-flavin oxidoreductase | Reduced FMN + NADP+ → FMN + H+ + NADPH | cytosol | 1.5.1.39 | WP_019241915.1 | -
FRNDPR2r_1: Ferredoxin : nadp reductase | H+ + NADH + 2 NADP+ + Ferredoxin (reduced form 4:2) → NAD+ + 2 NADPH + Ferredoxin (oxidized form 4:2) | cytosol | - | WP_019241603.1 | -
GTHPe_1: Glutathione peroxidase | Oxidized glutathione + 2 H2O ⇌ 2 Reduced glutathione + Hydrogen peroxide | extracellular space | - | WP_019241908.1 | -
HACD1_2: 3 hydroxyacyl CoA dehydrogenase  acetoacetyl CoA | Acetoacetyl-CoA + H+ + NADH ⇌ NAD+ + S 3 Hydroxybutyryl CoA | cytosol | - | WP_019243242.1 or WP_087960635.1 | -
ECOAH1_2: 3 hydroxyacyl CoA dehydratase  3 hydroxybutanoyl CoA | S 3 Hydroxybutyryl CoA ⇌ Crotonoyl-CoA + H2O | cytosol | - | WP_019241415.1 or WP_019242846.1 | -
HMGCOASi: Hydroxymethylglutaryl CoA synthase (ir) | Acetoacetyl-CoA + Acetyl-CoA + H2O → CoA + H+ + Hydroxymethylglutaryl CoA | cytosol | 2.3.3.10 | - | -
ICH: IMP cyclohydrolase | 5-Formamido-1-(5-phospho-D-ribosyl)imidazole-4-carboxamide → H2O + IMP | cytosol | 3.5.4.10 | WP_019243707.1 | -
MMSAD1_1: Methylmalonate semialdehyde dehydrogenase | CoA + NAD+ + 2R 2 Methyl 3 oxopropanoate → CO2 + NADH + Propanoyl-CoA | cytosol | - | WP_019241610.1 | -
NCTPPRT: Nicotinate phosphoribosyltransferase | Nicotinate D-ribonucleotide + Diphosphate ⇌ H+ + Nicotinate + 5-Phospho-alpha-D-ribose 1-diphosphate | cytosol | - | WP_019241578.1 | -
OP4ENH3 | H2O + 2-Oxopent-4-enoate → 4-Hydroxy-2-oxopentanoate | cytosol | 4.2.1.80 | - | -
PGK_1: Phosphoglycerate kinase | 3-Phospho-D-glyceroyl phosphate + ADP ⇌ 3-Phospho-D-glycerate + ATP | cytosol | - | WP_019242992.1 | -
PGM_1: Phosphoglycerate mutase | 3-Phospho-D-glycerate ⇌ D-Glycerate 2-phosphate | cytosol | 5.4.2.12 | WP_019241114.1 or WP_019242990.1 | -